Citrate cycle (TCA cycle) in Mesorhizobium sp. LSHC440B00
Subsystem of 1287308.0 (lanl/friendlyNets), a genome-scale metabolic model of Mesorhizobium sp. LSHC440B00. It holds 12 reactions and 13 genes.
The model file names no subsystems; reactions are grouped by the subsystem or pathway that their identifiers have in BiGG, VMH, KEGG or MetaCyc, so a group may be only a fragment of its pathway.

1. Pyruvate:carbon-dioxide ligase (ADP-forming) (rxn00250_c0), EC 6.4.1.1
   ATP + Pyruvate + H2CO3 → ADP + Phosphate + Oxaloacetate + H+  (cytosol)
   Genes: ESX27924.1

2. (S)-malate:NAD+ oxidoreductase (rxn00248_c0), EC 1.1.1.299, 1.1.1.37
   L-Malate + NAD ⇌ NADH + Oxaloacetate + H+  (cytosol)
   Genes: ESX30480.1 or ESX23614.1

3. acetyl-CoA:oxaloacetate C-acetyltransferase (thioester-hydrolysing) (rxn00256_c0), EC 2.3.3.1, 2.3.3.16, 2.3.3.3
   H2O + Acetyl-CoA + Oxaloacetate → CoA + H+ + Citrate  (cytosol)
   Genes: ESX25480.1 or ESX31775.1 or ESX31431.1

4. citrate hydro-lyase (cis-aconitate-forming) (rxn00974_c0), EC 4.2.1.3, 4.2.1.4
   Citrate ⇌ H2O + cis-Aconitate  (cytosol)
   Genes: ESX23595.1

5. isocitrate hydro-lyase (cis-aconitate-forming) (rxn01388_c0), EC 4.2.1.3
   Isocitrate ⇌ cis-Aconitate + H2O  (cytosol)
   Genes: ESX23595.1

6. Succinate:CoA ligase (ADP-forming) (rxn00285_c0), EC 6.2.1.5
   ATP + CoA + Succinate → ADP + Phosphate + Succinyl-CoA  (cytosol)
   Genes: ESX23618.1 and ESX23615.1

7. succinyl-CoA:enzyme N6-(dihydrolipoyl)lysine S-succinyltransferase (rxn01872_c0), EC 2.3.1.61
   Succinyl-CoA + Dihydrolipoamide ⇌ CoA + S-Succinyldihydrolipoamide  (cytosol)
   Genes: ESX23620.1

8. 3-Carboxy-1-hydroxypropyl-ThPP:lipoamde (rxn02376_c0), EC 1.2.4.2
   3-Carboxy-1-hydroxypropyl-ThPP + Lipoamide ⇌ S-Succinyldihydrolipoamide + TPP  (cytosol)
   Genes: ESX23619.1

9. 2-Oxoglutarate:Thiamin diphosphate 2-oxidoreductase(decarboxylating (rxn00441_c0), EC 1.2.4.2
   2-Oxoglutarate + TPP + H+ → CO2 + 3-Carboxy-1-hydroxypropyl-ThPP  (cytosol)
   Genes: ESX23619.1

10. (S)-malate hydro-lyase (fumarate-forming) (rxn00799_c0), EC 4.2.1.2
   L-Malate ⇌ H2O + Fumarate  (cytosol)
   Genes: ESX25923.1

11. Isocitrate:NADP+ oxidoreductase (decarboxylating) (rxn01387_c0), EC 1.1.1.42
   NADP + Isocitrate ⇌ NADPH + H+ + Oxalosuccinate  (cytosol)
   Genes: ESX24834.1

12. oxalosuccinate carboxy-lyase (2-oxoglutarate-forming) (rxn00199_c0), EC 1.1.1.42, 4.1.1.-
   Oxalosuccinate + H+ → 2-Oxoglutarate + CO2  (cytosol)
   Genes: ESX24834.1

Genes: ESX24834.1, ESX23619.1, ESX27924.1, ESX23620.1, ESX30480.1, ESX23614.1, ESX23618.1, ESX23615.1, ESX25923.1, ESX23595.1, ESX25480.1, ESX31775.1, ESX31431.1